Lysine metabolism in Salmonella enterica subsp enterica serovar Agona str 10 A 05
Subsystem of AGORA2 Salmonella enterica subsp enterica serovar Agona str 10 A 05, a genome-scale metabolic model of Salmonella enterica subsp enterica serovar Agona str 10 A 05, version 2.01. It holds 22 reactions and 24 genes.

1. 2-oxodipate:lipoamide 2-oxidoreductase(decarboxylating and acceptor-succinylating) (2OXOADOX)
   2-oxoadipate(2-) + CoA + NAD+ => CO2 + glutaryl-CoA(5-) + NADH  (cytosol)
   Genes: WP_000972961.1

2. Lysine biosynthesis AAA pathway 2/AcetylCoA to Lysine (ACCOALYS2)
   N2-Acetyl-L-aminoadipyl-delta-phosphate + NADPH => N2-Acetyl-L-aminoadipate semialdehyde + NADP+ + phosphate  (cytosol)
   Genes: SA10_RS14605 or WP_000799940.1 or WP_001289141.1

3. N2-(D-1-carboxylethyl)-L-lysine:NADP+ oxidoreductase (L-lysine-forming) (CELYSOR)
   H2O + Lysopine + NADP+ <=> H+ + L-lysine + NADPH + Pyruvate  (cytosol)
   Genes: SA10_RS10915 or WP_000412193.1

4. Lysine 2,3-aminomutase (EC 5.4.3.2) (LYSAM)
   L-lysine <=> (3S)-3,6-Diaminohexanoate  (cytosol)
   Genes: SA10_RS12575

5. lysine decarboxylase (LYSDC), EC 4.1.1.18
   H+ + L-lysine => 1,5-Diaminopentane + CO2  (cytosol)
   Genes: (WP_000978690.1 or WP_001278580.1) or SA10_RS19460 or SA10_RS26345

6. Cadaverine aminotranferase (DAPAT)
   1,5-Diaminopentane + 2-Oxoglutarate => L-glutamate + H2O + H+ + Piperideine  (cytosol)

7. 5-aminopentanoate:2-oxoglutarate aminotransferase (APTNAT), EC 2.6.1.48
   5-Aminopentanoate + 2-Oxoglutarate <=> L-glutamate + 5-Oxopentanoate  (cytosol)

8. succinyldiaminopimelate transaminase (SDPTA), EC 2.6.1.17
   2-Oxoglutarate + N-Succinyl-LL-2,6-diaminoheptanedioate <=> L-glutamate + N-Succinyl-2-L-amino-6-oxoheptanedioate  (cytosol)
   Genes: 1265679.3.3469_8.peg

9. glutarate-semialdehyde:NAD+ oxidoreductase (OXPTNDH), EC 1.2.1.20
   H2O + NAD+ + 5-Oxopentanoate <=> Glutarate + 2 H+ + NADH  (cytosol)

10. glutaryl-CoA synthetase (GLCOAS), EC 6.2.1.6
   ATP + CoA + Glutarate => ADP + glutaryl-CoA(5-) + phosphate  (cytosol)

11. Piperideine dehydrogenase (PPRDNDH), EC 1.5.1
   2 H2O + NAD+ + Piperideine => 5-Aminopentanoate + H+ + NADH  (cytosol)

12. Lysine racemase (LYSR)
   L-lysine <=> D-lysine  (cytosol)
   Genes: SA10_RS07600 or SA10_RS23805

13. D-2,6-Diaminohexanoic acid 5,6-aminomutase (DAHAM)
   D-lysine <=> 2,5-Diaminohexanoate  (cytosol)
   Genes: WP_000045270.1

14. 4-hydroxy-tetrahydrodipicolinate synthase (4HTHDS)
   L-Aspartate 4-semialdehyde + Pyruvate <=> 4-hydroxy-tetrahydrodipicolinate + H2O + H+  (cytosol)
   Genes: 1265679.3.2716.peg

15. 4-hydroxy-tetrahydrodipicolinate reductase (4HTHDR)
   4-hydroxy-tetrahydrodipicolinate + H+ + NADH <=> H2O + NAD+ + 2,3,4,5-Tetrahydrodipicolinate  (cytosol)
   Genes: 1265679.3.982.peg

16. tetrahydrodipicolinate succinylase (THDPS), EC 2.3.1.117
   H2O + Succinyl-CoA + 2,3,4,5-Tetrahydrodipicolinate => CoA + N-Succinyl-2-L-amino-6-oxoheptanedioate  (cytosol)
   Genes: 1265679.3.4366.peg

17. N-acetyl-L,L-diaminopimelate deacetylase (DAPDA), EC 3.5.1.47
   H2O + N6-Acetyl-LL-2,6-diaminoheptanedioate <=> LL-2,6-Diaminoheptanedioate + Acetate  (cytosol)
   Genes: 1265679.3.3814_17.peg

18. diaminopimelate epimerase (DAPE), EC 5.1.1.7
   LL-2,6-Diaminoheptanedioate <=> meso-2,6-Diaminoheptanedioate  (cytosol)
   Genes: SA10_RS23975 or WP_001160671.1

19. diaminopimelate decarboxylase (DAPDC), EC 4.1.1.20
   meso-2,6-Diaminoheptanedioate + H+ => CO2 + L-lysine  (cytosol)
   Genes: 1265679.3.3209_21.peg

20. HMR 6975 (HMR_6975), EC 2.1.1.43
   S-Adenosyl-L-methionine + Peptidyl-L-lysine => Protein N6-Methyl-L-Lysine + S-Adenosyl-L-homocysteine  (cytosol)
   Genes: SA10_RS15700

21. S-Adenosyl-L-Methionine:Cytochrome-C-L-Lysine N6-Methyltransferase (HMR_6976), EC 2.1.1.43
   Protein N6-Methyl-L-Lysine + S-Adenosyl-L-methionine => Protein N6,N6-dimethyl-L-lysine + S-Adenosyl-L-homocysteine  (cytosol)
   Genes: SA10_RS15700

22. succinyl-diaminopimelate desuccinylase (SDPDS), EC 3.5.1.18
   H2O + N-Succinyl-LL-2,6-diaminoheptanedioate => LL-2,6-Diaminoheptanedioate + Succinate  (cytosol)
   Genes: 1265679.3.2710.peg

Genes: WP_000972961.1, 1265679.3.982.peg, 1265679.3.2716.peg, SA10_RS14605, WP_000799940.1, WP_001289141.1, SA10_RS10915, WP_000412193.1, WP_000045270.1, 1265679.3.3814_17.peg, 1265679.3.3209_21.peg, SA10_RS23975, WP_001160671.1, SA10_RS15700, SA10_RS12575, WP_000978690.1, WP_001278580.1, SA10_RS19460, SA10_RS26345, SA10_RS07600, SA10_RS23805, 1265679.3.2710.peg, 1265679.3.3469_8.peg, 1265679.3.4366.peg